MegaModel for ASV00155 from 3 GCFs (ModelSEED/ProjectNotebooks), a genome-scale metabolic model of an organism or community that the file does not name: subsystems with one or two reactions
The model file names no subsystems; reactions are grouped by the subsystem or pathway that their identifiers have in BiGG, VMH, KEGG or MetaCyc, so a group may be only a fragment of its pathway.

Ubiquinone and other terpenoid-quinone biosynthesis
1. 2 succinyl 6 hydroxy 2 4 cyclohexadiene 1 carboxylate synthase (2S6HCC), EC 4.2.99.20, 2.2.1.9
   2-Oxoglutarate + Isochorismate + H+ ⇌ 2-Succinyl-6-hydroxy-2,4-cyclohexadiene-1-carboxylate + CO2 + Pyruvate  (cytosol)

Purine catabolism
1. 5aizc decarboxylase (5AIZCDC), EC 4.1.1.21
   5-amino-1-(5-phospho-D-ribosyl)imidazole-4-carboxylate + H+ → 5-amino-1-(5-phospho-D-ribosyl)imidazole + CO2  (cytosol)
   Genes: (AW18_RS07080 and AW18_RS07085) or AW18_RS07080 or AW18_RS07085

Propanoate metabolism
1. Acetoacetyl Coenzyme A:Acetate Coa-Transferase (AACOAT), EC 6.2.1.16
   Acetoacetate + ATP + CoA → Acetoacetyl-CoA + AMP + Diphosphate  (cytosol)
   Genes: unknown gene and (AW18_RS05780 or AW18_RS01045 or AW18_RS01945 or AW18_RS05480)

Energy Production and Conversion
1. pyruvatethiamin diphosphate acetaldehydetransferase (ACLS_a), EC 2.2.1.6
   H+ + Pyruvate + Thiamine diphosphate → CO2 + Hydroxy ethyl Thiamin diphosphate  (cytosol)
   Genes: AW18_RS03325 and AW18_RS03330

Aminosugars metabolism
1. Hexosaminidase (AHEXASE3), EC 3.2.1.52
   N,N-diacetylchitobiose + H2O ⇌ 2 N-acetyl-D-glucosamine  (cytosol)
   Genes: AW18_RS06310
2. UDP-N-Acetylglucosamine 4-Epimerase (UAG4E), EC 5.1.3.7
   UDP-N-acetyl-alpha-D-glucosamine(2-) ⇌ UDP-N-acetyl-D-galactosamine(2-)  (cytosol)
   Genes: AW18_RS05095 or AW18_RS08245 or AW18_RS05070

Purine metabolism
1. Allatoin transport in via proton symport (ALLTNt2r)
   Allantoin [extracellular space] + H+ [extracellular space] ⇌ Allantoin [cytosol] + H+ [cytosol]
   Genes: AW18_RS04905
2. Guanosine ribohydrolase (GNNUC), EC 3.2.2.1
   Guanosine + H2O → Guanine + D-ribose  (cytosol)
   Genes: AW18_RS02325 or AW18_RS07045 or AW18_RS08365

Starch metabolism
1. amylose hydrolysis by alpha-1,4-amylase (AMYLe), EC 3.2.1.1
   amylose (n=300 repeat units, alpha-1,4-glc) + 199 H2O → 100 Maltose + 100 D-glucose  (extracellular space)

Phenylalanine, tyrosine and tryptophan biosynthesis
1. anthranilate synthase 2 (ANS2), EC 4.1.3.27
   Ammonium + chorismate → anthranilate + H2O + H+ + Pyruvate  (cytosol)
   Genes: AW18_RS01760 and AW18_RS01095
2. phosphoribosylanthranilate isomerase (PRAI), EC 5.3.1.24
   N-(5-Phospho-D-ribosyl)anthranilate ⇌ 1-(2-Carboxyphenylamino)-1-deoxy-D-ribulose 5-phosphate  (cytosol)
   Genes: AW18_RS07055

Respiration
1. ATP synthase (four protons for one ATP) (ATPS4), EC 3.6.3.14
   ADP [cytosol] + 4 H+ [extracellular space] + phosphate [cytosol] → ATP [cytosol] + H2O [cytosol] + 3 H+ [cytosol]
   Genes: unknown genes and AW18_RS02055 and AW18_RS02050 and AW18_RS02060 and AW18_RS02045 and AW18_RS02040 and unknown genes
2. ferredoxin oxidoreductase (FRDOr), EC 1.18.1.2
   Reduced ferredoxin + NADP+ ⇌ Oxidized ferredoxin + H+ + NADPH  (cytosol)
   Genes: AW18_RS04270

Biotin metabolism
1. biotin-carboxyl-carrier-protein:carbon-dioxide ligase (ADP-forming) (BTNCLi)
   Holocarboxylase (biotin covalent bound to Lys residue of apoC) + ATP + Bicarbonate → ADP + Carboxybiotin-carboxyl-carrier protein + H+ + phosphate  (cytosol)
   Genes: unknown gene and AW18_RS03125 and AW18_RS03125 and unknown gene

Pyrimidine metabolism
1. dCTP deaminase (DCTPD2), EC 3.5.4.13
   CTP + H2O + H+ → Ammonium + UTP  (cytosol)
   Genes: AW18_RS01860
2. uridine kinase (ITP:Uridine) (URIK3), EC 2.7.1.48
   ITP(3-) + Uridine → IDP(3-) + H+ + UMP  (cytosol)
   Genes: AW18_RS06460

Folate biosynthesis
1. dihydroneopterin aldolase (DHNPA), EC 4.1.2.25
   Dihydroneopterin → 2-Amino-4-hydroxy-6-hydroxymethyl-7,8-dihydropteridine + glycolaldehyde  (cytosol)
   Genes: AW18_RS05190
2. dihydropteroate synthase (DHPS), EC 2.5.1.15
   2-Amino-4-hydroxy-6-hydroxymethyl-7,8-dihydropteridine + 4-Aminobenzoate → Dihydropteroate + H2O  (cytosol)
   Genes: AW18_RS05185

Fatty acid activation
1. Fatty-Acid- Coenzyme A Ligase (Hexadecenoate) (FACOAL161)
   Hexadecenoate (n-C16:1) + ATP + CoA ⇌ Hexadecenoyl-CoA (n-C16:1CoA) + AMP + Diphosphate  (cytosol)
   Genes: AW18_RS01045 or AW18_RS01945 or AW18_RS05480 or AW18_RS05780

Heme synthesis
1. Ferrochelatase, Cytosol (FCLTc)
   Fe2+ + Protoporphyrin → Protoheme + 2 H+  (cytosol)

Cholesterol metabolism
1. Farnesyltranstransferase (FRTT), EC 2.5.1.29
   Farnesyl diphosphate + Isopentenyl diphosphate → 2-trans,6-trans,10-trans-geranylgeranyl diphosphate(3-) + Diphosphate  (cytosol)
   Genes: AW18_RS09075

Teichoic acid biosynthesis
1. glycerol-3-phosphate cytidylyltransferase (G3PCT), EC 2.7.7.39
   CTP + Glycerol 3-phosphate + H+ → CDPglycerol + Diphosphate  (cytosol)
2. trans-hexaprenyltranstransferase (HEXTT), EC 2.5.1.30
   all-trans-Hexaprenyl diphosphate + Isopentenyl diphosphate → all-trans-Heptaprenyl diphosphate + Diphosphate  (cytosol)

One carbon pool by folate
1. glycine cleavage complex (GCCb), EC 2.1.2.10
   S-Aminomethyldihydrolipoylprotein + 5,6,7,8-Tetrahydrofolate → Dihydrolipolprotein + 5,10-Methylenetetrahydrofolate + Ammonium  (cytosol)
   Genes: AW18_RS00120 and unknown gene

Glutathione metabolism
1. Gamma-glutamyltransferase (GGTA), EC 2.3.2.2
   L-cysteinylglycine + L-glutamate → Reduced glutathione + H2O  (cytosol)

Lipopolysaccharide biosynthesis
1. Glucosyltransferase IV, reversible (GLCTR4r), EC 2.4.1.-
   Sucrose + phosphate ⇌ D-Fructose + D-Glucose 1-phosphate  (cytosol)
   Genes: AW18_RS03105 or AW18_RS04200
2. dTDP-4-dehydrorhamnose reductase, reversible (TDPDRRr), EC 1.1.1.133
   dTDP-4-dehydro-6-deoxy-L-mannose(2-) + H+ + NADPH ⇌ dTDP-L-rhamnose + NADP+  (cytosol)
   Genes: AW18_RS02390

Peptidoglycan biosynthesis
1. glutamine synthetase (uaagmda) (GLNSP3), EC 6.3.1.2
   Undecaprenyl-diphospho-N-acetylmuramoyl-(N-acetylglucosamine)-L-ala-D-glu-meso-2,6-diaminopimeloyl-D-ala-D-ala + ATP + Ammonium → Undecaprenyl-diphospho-N-acetylmuramoyl-(N-acetylglucosamine)-L-alanyl-D-glutaminyl-meso-2,6-diaminopimeloyl-D-alanyl-D-alanine + ADP + H+ + phosphate  (cytosol)
   Genes: AW18_RS08550 or AW18_RS00770

Alternate Carbon and Nitrogen source, Dipeptide Metabolism
1. Hydrolysis of Glycylphenylalanine (GLYPHEHYc), EC 3.4.11.2
   Glycylphenylalanine + H2O ⇌ L-phenylalanine + Glycine  (cytosol)
   Genes: AW18_RS07400 or AW18_RS00305 or AW18_RS07915 or AW18_RS07915

Nitrogen metabolism
1. Carboxylic Acid Dissociation (H2CO3D), EC 4.2.1.1
   CO2 + H2O ⇌ H+ + Bicarbonate  (cytosol)
   Genes: AW18_RS01675

Amino acids and related molecules
1. Histidinol-phosphate aminotransferase (EC 2.6.1.9) (HSTPTr)
   L-Histidinol phosphate + 2-Oxoglutarate ⇌ 3-(Imidazol-4-yl)-2-oxopropyl phosphate + L-glutamate  (cytosol)
   Genes: AW18_RS08525 and unknown gene

Lysine metabolism
1. L-2-Amino-6-oxopimelate conversion to 2,3,4,5-Tetrahydrodipicolinate (spontaneous) (L2A6ODs)
   L-2-Amino-6-oxopimelate → H2O + H+ + 2,3,4,5-Tetrahydrodipicolinate  (cytosol)

Phenylalanine metabolism
1. L-arogenate:2-oxoglutarate aminotransferase (LARGNAT), EC 2.6.1.57
   L-Arogenate + Oxaloacetate ⇌ Prephenate + L-aspartate  (cytosol)
   Genes: AW18_RS03420

Tyrosine metabolism
1. Arogenate dehydrogenase (NAD+) (L_AROND), EC 1.3.1.43
   L-Arogenate + NAD+ ⇌ CO2 + NADH + L-tyrosine  (cytosol)
   Genes: AW18_RS08850
2. Arogenate dehydrogenase (NADP+) (L_ARONR), EC 1.3.1.78
   L-Arogenate + NADP+ ⇌ CO2 + NADPH + L-tyrosine  (cytosol)
   Genes: AW18_RS08850

Pyrimidine catabolism
1. 5-Methylcytosine aminohydrolase (MCSNAH1r), EC 3.5.4.1
   5-Methylcytosine + H2O + H+ → Thymine + Ammonium  (cytosol)
   Genes: AW18_RS06745

Nucleotides and nucleic acids
1. NAD kinase (dTTP) (NADK2), EC 2.7.1.23
   dTTP + NAD+ → dTDP + H+ + NADP+  (cytosol)
   Genes: AW18_RS00905

Nicotinate and nicotinamide metabolism
1. NAPRTase (NAPRT), EC 2.4.2.11
   H+ + Nicotinate + 5-Phospho-alpha-D-ribose 1-diphosphate → Nicotinate D-ribonucleotide + Diphosphate  (cytosol)
   Genes: AW18_RS03270

Valine, leucine and isoleucine degradation
1. 2-oxoisovalerate dehydrogenase (acylating; 4-methyl-2-oxopentaoate) (OIVD1r), EC 1.2.1.25
   4-methyl-2-oxopentanoate + CoA + NAD+ ⇌ Isovaleryl-CoA + CO2 + NADH  (cytosol)
2. 2-oxoisovalerate dehydrogenase (acylating; 3-methyl-2-oxopentanoate) (OIVD3), EC 1.2.1.25
   3-methyl-2-oxopentanoate + CoA + NAD+ → 2-methylbutanoyl-CoA(4-) + CO2 + NADH  (cytosol)

Pyrimidine synthesis
1. Orotidine-5-phosphate pyrophosphate phosphoribosyltransferase (OROTPT), EC 2.4.2.10
   Orotate + 5-Phospho-alpha-D-ribose 1-diphosphate → Orotidine 5-phosphate + Diphosphate  (cytosol)
   Genes: AW18_RS05560

Anaplerotic Reactions
1. Inorganic Diphosphatase (PPA), EC 3.6.1.1
   H2O + Diphosphate → H+ + 2 phosphate  (cytosol)
   Genes: AW18_RS02115
2. phosphoenolpyruvate carboxykinase (PPCK), EC 4.1.1.49
   ATP + Oxaloacetate → ADP + CO2 + Phosphoenolpyruvate  (cytosol)

CoA Biosynthesis
1. Phosphopantothenate-Cysteine Ligase (PPNCL3), EC 6.3.2.-, 6.3.2.5
   D-4-Phosphopantothenate + ATP + L-cysteine → N-((R)-4-Phosphopantothenoyl)-L-cysteine + AMP + H+ + Diphosphate  (cytosol)
   Genes: AW18_RS07300

Purine synthesis
1. phosphoribosylglycinamide synthetase (PRAGS), EC 6.3.4.13
   ATP + Glycine + 5-Phospho-beta-D-ribosylamine → ADP + N1-(5-Phospho-D-ribosyl)glycinamide + H+ + phosphate  (cytosol)
   Genes: AW18_RS07035

ATP-driven transport
1. raffinose transport via ABC system (import) (RAFFabc)
   ATP [cytosol] + H2O [cytosol] + Raffinose [extracellular space] → Raffinose [cytosol] + ADP [cytosol] + H+ [cytosol] + phosphate [cytosol]

Raffinose Metabolism
1. raffinose hydrolyzing enzyme (RAFH), EC 3.2.1.26
   H2O + Raffinose → D-Fructose + Melibiose  (cytosol)
   Genes: AW18_RS08380

LIPOATE METABOLISM
1. RE1944 (RE1944C), EC 2.3.1.65
   Lipoate + ATP ⇌ lipoyl-AMP(1-) + Diphosphate  (cytosol)
   Genes: AW18_RS00145

PEP-dependent transporter
1. D sorbitol transport via PEPPyr PTS (SBTpts)
   Phosphoenolpyruvate [cytosol] + D-glucitol [extracellular space] → D-Sorbitol 6-phosphate [cytosol] + Pyruvate [cytosol]
   Genes: unknown genes and AW18_RS03575 and unknown genes

Cofactor and Prosthetic Group Metabolism
1. hydrogen peroxide reductase (thioredoxin) (THIORDXi), EC 1.11.1.7
   Hydrogen peroxide + Reduced thioredoxin → 2 H2O + Oxidized thioredoxin  (cytosol)
   Genes: AW18_RS00100

Sulfur metabolism
1. Thioredoxin reductase (EC 1.8.1.9) (TRDRr)
   H+ + NADPH + Oxidized thioredoxin ⇌ NADP+ + Reduced thioredoxin  (cytosol)
   Genes: AW18_RS01555

UREA CYCLE
1. urease (UREA), EC 3.5.1.5
   Urea + H2O + 2 H+ → CO2 + 2 Ammonium  (cytosol)

Citrate cycle (TCA cycle)
1. Isocitrate:NADP+ Oxidoreductase (Decarboxylating) Ec:1.1.1.42 (r0422)
   Isocitrate + NADP+ ⇌ oxalatosuccinate(3-) + H+ + NADPH  (cytosol)
   Genes: AW18_RS05470
2. Oxalosuccinate:NADP+ Oxidoreductase (Decarboxylating) Ec:1.1.1.42 (r0082)
   oxalatosuccinate(3-) + H+ → 2-Oxoglutarate + CO2  (cytosol)
   Genes: AW18_RS05470

Aminobenzoate degradation
1. 4-Nitrophenyl phosphate phosphohydrolase (4NTPPH2), EC 3.1.3.1, 3.1.3.2, 3.1.3.41
   4-nitrophenyl phosphate(2-) + H2O → 4-Hydroxynitrobenzene, p-Nitrophenol + H+ + phosphate  (cytosol)
   Genes: g.239945.CDS.1058

Riboflavin metabolism
1. diaminohydroxyphosphoribosylaminopyrimidine deaminase (DHPPDA), EC 3.5.4.26
   2,5-Diamino-6-hydroxy-4-(5-phosphoribosylamino)-pyrimidine + H2O + H+ → 5-Amino-6-(5-phosphoribosylamino)uracil + Ammonium  (cytosol)
   Genes: g.239945.CDS.847 and g.239945.CDS.847

Fatty Acid Degradation
1. fatty-acid--CoA ligase (tetradecanoate) (FACOAL140)
   ATP + CoA + tetradecanoate (n-C14:0) ⇌ AMP + Diphosphate + Tetradecanoyl-CoA (n-C14:0CoA)  (cytosol)
   Genes: g.239945.CDS.1106 or g.239945.CDS.1868 or g.239945.CDS.1656 or g.239945.CDS.1008

Pentose and glucuronate interconversions
1. L-ribulose-5-phosphate 3-epimerase (RB5PE)
   L-Ribulose 5-phosphate ⇌ L-Xylulose 5-phosphate  (cytosol)
   Genes: g.239945.CDS.298